E_rectale_ATCC33656 (cumbof/muODE): thiazole component of thiamine diphosphate biosynthesis I
Organism: an organism or community that the file does not name
6 reactions and 7 genes.

reaction | equation | compartment | EC | gene rule | PMID
1-Deoxy-D-xylulose-5-phosphate pyruvate-lyase (carboxylating) | H+ + Pyruvate + Glyceraldehyde3-phosphate → CO2 + 1-deoxy-D-xylulose5-phosphate | cytosol | 2.2.1.7 | NC_012781_1_1510 or NC_012781_1_1959 | -
thiazole synthase | 1-deoxy-D-xylulose5-phosphate + C-terminal Gly-NH-CH(2)-C(O)SH residue + Iminoglycine → 2 H2O + C-terminal Gly-Gly residue + (2R,5Z)-4-methyl-5-[2-(phosphonatooxy)ethylidene]-2,5-dihydro-1,3-thiazole-2-carboxylate | cytosol | 2.8.1.10 | NC_012781_1_197 | -
ATP:[ThiS] adenylyltransferase | ATP + C-terminal Gly-Gly residue → PPi + Adenylated-ThiS-Proteins | cytosol | 2.7.7.73 | NC_012781_1_771 | -
RXN-9788 | 2 Reducedferredoxin + a ThiI persulfide + Adenylated-ThiS-Proteins → AMP + 2 Oxidizedferredoxin + a [ThiI sulfur-carrier protein]-L-cysteine + C-terminal Gly-NH-CH(2)-C(O)SH residue | cytosol | 2.8.1.7 | NC_012781_1_1678 or NC_012781_1_271 | -
RXN-9787 | L-Cysteine + a [ThiI sulfur-carrier protein]-L-cysteine → L-Alanine + a ThiI persulfide | cytosol | 2.8.1.7 | NC_012781_1_1678 or NC_012781_1_271 | -
2-iminoacetate synthase | NADPH + S-Adenosyl-L-methionine + L-Tyrosine → H+ + NADP + L-Methionine + 5'-Deoxyadenosine + Iminoglycine + p-Cresol | cytosol | 4.1.99.19 | NC_012781_1_196 | -